Other types of O-glycan biosynthesis - Arthrobacter sp. ERGS1:01
KEGG pathway are00514
Organism: Arthrobacter sp. ERGS1:01 (Prokaryotes > Bacteria > Actinomycetota > Arthrobacter)
The steps and any description are KEGG's general ones. This genome's genes are matched to them by orthology.
Class: Metabolism > Glycan biosynthesis and metabolism

O-linked glycosylation is the attachment of monosaccharides to the hydroxyl groups of amino acids, mostly serine and threonine, and is found in eukaryotes, archaea and bacteria. O-glycans exhibit diverse types of modifications where the innermost monosaccharide is N-acetylgalactosamine (map00512), mannose in mammals (map00515), and others (this map) including N-acetylglucosamine, fucose, glucose, galactose, mannose in yeast and arabinose in plants.

## Reactions
  Dolichyl phosphate D-mannose + [Protein]-L-serine <=> Dolichyl phosphate + G13027 (R07620, EC 2.4.1.109). Catalysed by dolichyl-phosphate-mannose-protein mannosyltransferase: AL755_05960.
